One subsystem of Path2Models BMID000000140212, a genome-scale metabolic model of Vibrio splendidus (strain LGP32): 11 reactions and 11 genes.
The model assigns no subsystems; reactions are grouped by the KEGG pathway of their KEGG reaction, so a group may be only a fragment of its pathway. Arrows are two-way because the pipeline did not curate directions.

reaction | equation | compartment | EC | gene rule | PMID
alpha-D-Glucose 1-phosphate 1,6-phosphomutase | alpha-D-glucose 6-phosphate(2-) ⇌ alpha-D-glucose 1-phosphate(2-) | intracellular | 5.4.2.10, 5.4.2.2, 5.4.2.5, 5.4.2.6, 5.4.2.8 | VS_2252 or MetaCyc_GH64_2213_MONOMER or MetaCyc_GH64_2474_MONOMER | -
UTP:alpha-D-glucose-1-phosphate uridylyltransferase | H(+) + diphosphate(3-) + UDP-D-glucose(2-) ⇌ H(+) + UTP (3-) + alpha-D-glucose 1-phosphate(2-) | intracellular | 2.7.7.9 | VS_0321 or MetaCyc_GH64_303_MONOMER | -
UDP-glucose:alpha-D-galactose-1-phosphate uridylyltransferase | alpha-D-galactose 1-phosphate(2-) + UDP-D-glucose(2-) ⇌ alpha-D-glucose 1-phosphate(2-) + UDP-alpha-D-galactose | intracellular | 2.7.7.12 | - | -
UDP-glucose 4-epimerase | UDP-D-glucose(2-) ⇌ UDP-alpha-D-galactose | intracellular | 5.1.3.2 | VS_II0752 or MetaCyc_GH64_3832_MONOMER or MetaCyc_GH64_223_MONOMER | -
UDP-D-galactopyranose furanomutase | UDP-alpha-D-galactose ⇌ UDP-alpha-D-galactofuranose | intracellular | 5.4.99.9 | - | -
UTP:D-Tagatose 6-phosphate 1-phosphotransferase | 2 H(+) + D-tagatose 1,6-bisphosphate + UDP ⇌ UTP (3-) + D-tagatofuranose 6-phosphate(2-) | intracellular | 2.7.1.11 | VS_2913 | -
ATP:D-tagatose-6-phosphate 1-phosphotransferase | H(+) + D-tagatose 1,6-bisphosphate + ADP ⇌ ATP + D-tagatofuranose 6-phosphate(2-) | intracellular | 2.7.1.11, 2.7.1.144, 2.7.1.145, 2.7.1.56 | VS_2913 | -
CTP:D-Tagatose 6-phosphate 1-phosphotransferase | 2 H(+) + D-tagatose 1,6-bisphosphate + CDP ⇌ CTP(3-) + D-tagatofuranose 6-phosphate(2-) | intracellular | 2.7.1.11 | VS_2913 | -
ITP:D-Tagatose 6-phosphate 1-phosphotransferase | 2 H(+) + D-tagatose 1,6-bisphosphate + IDP ⇌ ITP(3-) + D-tagatofuranose 6-phosphate(2-) | intracellular | 2.7.1.11 | VS_2913 | -
sucrose glucohydrolase | sucrose + H2O ⇌ beta-D-fructofuranose + D-glucopyranose | intracellular | 3.2.1.10, 3.2.1.20, 3.2.1.26, 3.2.1.48 | VS_II0163 | -
N-acetyl-D-galactosamine 6-phosphate amidohydrolase | H2O + N-acetyl-D-galactosamine 6-phosphate ⇌ acetate + D-galactosamine 6-phosphate | intracellular | 3.5.1.25 | MetaCyc_GH64_2222_MONOMER | -

Genes: VS_2252, MetaCyc_GH64_2213_MONOMER, MetaCyc_GH64_2474_MONOMER, VS_0321, MetaCyc_GH64_303_MONOMER, VS_2913, VS_II0752, MetaCyc_GH64_3832_MONOMER, MetaCyc_GH64_223_MONOMER, VS_II0163, MetaCyc_GH64_2222_MONOMER

Subsystem: Galactose metabolism